One subsystem of Generated by homology with MetaCyc database (JunGeng/Microbiota-D3), a genome-scale metabolic model of Odoribacter splanchnicus DSM 20712: 3 reactions and 2 genes.

1. 2'-deoxyuridine kinase;2''-deoxyuridine kinase;2'-deoxyuridinee kinase, EC 2.7.1.145, 2.7.1.21
   ATP + 2'-deoxyuridine => ADP + dUMP + H+  (system)
   Genes: CKW01_RS01470 [WP_013610642.1]

2. dTMP synthase;thymidylate synthase;5,10-methylenetetrahydrofolate:dUMP C-methyltransferase, EC 2.1.1.45
   dUMP + (-)CH2H4folate => DIHYDROFOLATE-GLU-N + dTMP  (system)
   Genes: CKW01_RS18075 [WP_013613677.1]

3. thymidine kinase, EC 2.7.1.145, 2.7.1.21
   ATP + thymidine => ADP + H+ + dTMP  (system)
   Genes: CKW01_RS01470 [WP_013610642.1]

Genes: CKW01_RS01470, CKW01_RS18075

Subsystem: pyrimidine deoxyribonucleosides salvage